Cardiolipin Biosynthesis CL(i-12:0/a-25:0/a-17:0/i-18:0) (SMP0050803, PW051711)

Organism: Homo sapiens
Category: Disease

Description
Cardiolipin (CL) is an important component of the inner mitochondrial membrane where it constitutes about 20% of the total lipid composition. It is essential for the optimal function of numerous enzymes that are involved in mitochondrial energy metabolism. (Wikipedia) Cardiolipin biosynthesis occurs mainly in the mitochondria, but there also exists an alternative synthesis route for CDP-diacylglycerol that takes place in the endoplasmic reticulum. This second route may supplement this pathway. All membrane-localized enzymes are coloured dark green in the image. First, dihydroxyacetone phosphate (or glycerone phosphate) from glycolysis is used by the cytosolic enzyme glycerol-3-phosphate dehydrogenase [NAD(+)] to synthesize sn-glycerol 3-phosphate. Second, the mitochondrial outer membrane enzyme glycerol-3-phosphate acyltransferase esterifies an acyl-group to the sn-1 position of sn-glycerol 3-phosphate to form 1-acyl-sn-glycerol 3-phosphate (lysophosphatidic acid or LPA). Third, the enzyme 1-acyl-sn-glycerol-3-phosphate acyltransferase converts LPA into phosphatidic acid (PA or 1,2-diacyl-sn-glycerol 3-phosphate) by esterifying an acyl-group to the sn-2 position of the glycerol backbone. PA is then transferred to the inner mitochondrial membrane to continue cardiolipin synthesis. Fourth, magnesium-dependent phosphatidate cytidylyltransferase catalyzes the conversion of PA into CDP-diacylglycerol. Fifth, CDP-diacylglycerol--glycerol-3-phosphate 3-phosphatidyltransferase synthesizes phosphatidylglycerophosphate (PGP). Sixth, phosphatidylglycerophosphatase and protein-tyrosine phosphatase dephosphorylates PGP to form phosphatidylglycerol (PG). Last, cardiolipin synthase catalyzes the synthesis of cardiolipin by transferring a phosphatidyl group from a second CDP-diacylglycerol to PG. It requires a divalent metal cation cofactor. Newly synthesized cardiolipins undergo remodeling, a process carried out by the enzyme tafazzin. A mutated tafazzin gene disrupts this post-synthetic remodeling and causes Barth syndrome (BTHS), an X-linked human disease (PMID: 16973164). BTHS patients seem to lack acyl specificity and consequently, many potential cardiolipin species can exist (PMID: 16226238).

Proteins
Phosphatidate cytidylyltransferase 2 (CDS2, O95674); Cardiolipin synthase (CRLS1, Q9UJA2); CDP-diacylglycerol--glycerol-3-phosphate 3-phosphatidyltransferase, mitochondrial (PGS1, Q32NB8); Glycerol-3-phosphate acyltransferase 1, mitochondrial (GPAM, Q9HCL2); Glycerol-3-phosphate dehydrogenase [NAD(+)], cytoplasmic (GPD1, P21695); Phosphatidylglycerophosphatase and protein-tyrosine phosphatase 1 (PTPMT1, Q8WUK0); 1-acyl-sn-glycerol-3-phosphate acyltransferase epsilon (AGPAT5, Q9NUQ2)

Metabolites
Anteisopentacosanoyl-CoA; CDP-DG(a-17:0/i-18:0); CDP-DG(i-12:0/a-25:0); CL(i-12:0/a-25:0/a-17:0/i-18:0); Coenzyme A; Cytidine monophosphate; Cytidine triphosphate; Dihydroxyacetone phosphate; Glycerol 3-phosphate; Hydrogen Ion; Isododecanoyl-CoA; LPA(i-12:0/0:0); NAD; NADH; PA(i-12:0/a-25:0); PG(i-12:0/a-25:0); PGP(i-12:0/a-25:0); Phosphate; Pyrophosphate; Water

Reactions and transport
1. NADH + Dihydroxyacetone phosphate + Hydrogen Ion => NAD + Glycerol 3-phosphate; enzyme: Glycerol-3-phosphate dehydrogenase [NAD(+)], cytoplasmic (GPD1)
2. Isododecanoyl-CoA + Glycerol 3-phosphate => Coenzyme A + LPA(i-12:0/0:0); enzyme: Glycerol-3-phosphate acyltransferase 1, mitochondrial (GPAM)
3. LPA(i-12:0/0:0) + Anteisopentacosanoyl-CoA => Coenzyme A + PA(i-12:0/a-25:0); enzyme: 1-acyl-sn-glycerol-3-phosphate acyltransferase epsilon (AGPAT5)
4. PA(i-12:0/a-25:0) + Cytidine triphosphate => CDP-DG(i-12:0/a-25:0) + Pyrophosphate; enzyme: Phosphatidate cytidylyltransferase 2 (CDS2); EC 2.7.7.41
5. CDP-DG(i-12:0/a-25:0) + Glycerol 3-phosphate => Cytidine monophosphate + PGP(i-12:0/a-25:0); enzyme: CDP-diacylglycerol--glycerol-3-phosphate 3-phosphatidyltransferase, mitochondrial (PGS1); EC 2.7.8.5
6. Water + PGP(i-12:0/a-25:0) => PG(i-12:0/a-25:0) + Phosphate; enzyme: Phosphatidylglycerophosphatase and protein-tyrosine phosphatase 1 (PTPMT1)
7. PG(i-12:0/a-25:0) + CDP-DG(a-17:0/i-18:0) => Cytidine monophosphate + CL(i-12:0/a-25:0/a-17:0/i-18:0); enzyme: Cardiolipin synthase (CRLS1)

Linked pathways
Glycolysis via Dihydroxyacetone phosphate

References
PMID 16678169, PMID 21173190, PMID 22409430, PMID 18238778, PMID 16460752, PMID 24549054, PMID 7772607, PMID 14702039, PMID 17974005